One subsystem of AGORA2 Salmonella enterica subsp enterica serovar Enteritidis str 2010K 0669, a genome-scale metabolic model of Salmonella enterica subsp enterica serovar Enteritidis str 2010K 0669, version 2.01: 33 reactions and 32 genes.

1. 5-deoxyadenosine nuclosidase
   5-Deoxyadenosine + H2O -> 5-deoxyribose + Adenine  (cytosol)

2. acetylornithine transaminase, EC 2.6.1.11
   N(2)-acetyl-L-ornithine + 2-Oxoglutarate <-> 2-acetamido-5-oxopentanoate + L-glutamate  (cytosol)
   Genes: 1182757.3.3805_7.peg
   MetaNetX MNXR30610

3. glutamate 5-kinase, EC 2.7.2.11
   ATP + L-glutamate -> ADP + L-Glutamate 5-phosphate  (cytosol)
   Genes: 1182757.3.1751.peg
   MetaNetX MNXR32778

4. Glutamate-5-semialdehyde dehydrogenase, reversible, EC 1.2.1.41
   L-Glutamate 5-phosphate + H+ + NADPH <-> L-Glutamate 5-semialdehyde + NADP+ + phosphate  (cytosol)
   Genes: 1182757.3.1750.peg
   MetaNetX MNXR2454

5. ornithine transacetylase, EC 2.3.1.35
   N(2)-acetyl-L-ornithine + L-glutamate <-> N-acetyl-L-glutamate(2-) + Ornithine  (cytosol)
   Genes: 1182757.3.3806.peg
   MetaNetX MNXR32051

6. acetylglutamate kinase, EC 2.7.2.8
   N-acetyl-L-glutamate(2-) + ATP -> N-acetyl-L-gamma-glutamyl phosphate(3-) + ADP  (cytosol)
   Genes: YQY_RS0118775
   MetaNetX MNXR382

7. Adenosylmethionine Decarboxylase, EC 4.1.1.50
   S-Adenosyl-L-methionine + H+ -> S-Adenosylmethioninamine + CO2  (cytosol)
   Genes: YQY_RS0116450
   Rhea 15984; KEGG R00178; MetaNetX MNXR95455

8. allophanate hydrolase, EC 3.5.1.54
   Allophanate + H2O + 3 H+ -> 2 CO2 + 2 Ammonium  (cytosol)
   Genes: YQY_RS0106720 and YQY_RS0106715
   MetaNetX MNXR81667

9. amidase, EC 3.5.1.4
   4-Guanidinobutanamide + H2O -> 4-Guanidinobutanoate + Ammonium  (cytosol)
   Genes: YQY_RS0107135 or YQY_RS0108745
   MetaNetX MNXR81677

10. amidase, EC 3.5.1.4
   H2O + 2-Phenylacetamide -> Ammonium + phenylacetate  (cytosol)
   Genes: YQY_RS0108745 or YQY_RS0107135
   MetaNetX MNXR81678

11. amidase, EC 3.5.1.4
   Acetamide + H2O -> Acetate + Ammonium  (cytosol)
   Genes: YQY_RS0108745 or YQY_RS0107135
   MetaNetX MNXR81680

12. amidase, EC 3.5.1.4
   Acrylamide + H2O -> acrylate + Ammonium  (cytosol)
   Genes: YQY_RS0108745 or YQY_RS0107135
   MetaNetX MNXR81681

13. Arginine deiminase, EC 3.5.3.6
   L-arginine + H2O -> L-citrulline + Ammonium  (cytosol)
   Genes: YQY_RS0110710
   MetaNetX MNXR81722

14. arginine decarboxylase, EC 4.1.1.19
   L-arginine + H+ -> agmatinium(2+) + CO2  (cytosol)
   Genes: YQY_RS0111485 or YQY_RS0109805
   MetaNetX MNXR778

15. agmatinase, EC 3.5.3.11
   agmatinium(2+) + H2O -> Putrescine + Urea  (cytosol)
   Genes: YQY_RS0109760
   MetaNetX MNXR558

16. Putrescine Transaminase, EC 2.6.1.29
   2-Oxoglutarate + Putrescine -> 4-Aminobutanal + L-glutamate  (cytosol)
   Genes: YQY_RS0110485
   MetaNetX MNXR32288

17. Arginine succinyltransferase, EC 2.3.1.109
   L-arginine + Succinyl-CoA -> CoA + H+ + N2-Succinyl-L-arginine  (cytosol)
   Genes: YQY_RS0105465
   MetaNetX MNXR879

18. Succinylarginine dihydrolase, EC 2.6.1.69
   2 H2O + 2 H+ + N2-Succinyl-L-arginine -> CO2 + 2 Ammonium + N2-Succinyl-L-ornithine  (cytosol)
   Genes: YQY_RS0105455
   MetaNetX MNXR84149

19. Succinylornithine transaminase, EC 2.6.1.81
   2-Oxoglutarate + N2-Succinyl-L-ornithine -> L-glutamate + N2-Succinyl-L-glutamate 5-semialdehyde  (cytosol)
   Genes: YQY_RS0105470
   MetaNetX MNXR32423

20. Succinylglutamic semialdehyde dehydrogenase, EC 1.2.1.71
   H2O + NAD+ + N2-Succinyl-L-glutamate 5-semialdehyde -> 2 H+ + NADH + N2-Succinyl-L-glutamate  (cytosol)
   Genes: YQY_RS0105460
   MetaNetX MNXR4831

21. Succinylglutamate desuccinylase, EC 3.5.1.96
   H2O + N2-Succinyl-L-glutamate -> L-glutamate + Succinate  (cytosol)
   Genes: YQY_RS0105450
   MetaNetX MNXR32394

22. Carbamate kinase, EC 2.7.2.2
   ATP + CO2 + Ammonium <-> ADP + Carbamoyl phosphate + 2 H+  (cytosol)
   Genes: YQY_RS0107595 or YQY_RS0110715
   MetaNetX MNXR81878

23. L-Erythro-4-Hydroxyglutamate:2-Oxoglutarate Aminotransferase, EC 2.6.1.1
   2-Oxoglutarate + erythro-4-hydroxy-L-glutamate(1-) -> 4-hydroxy-2-oxoglutarate(2-) + L-glutamate  (cytosol)
   Genes: YQY_RS0102585 or YQY_RS0118865
   MetaNetX MNXR33771

24. 2-dehydro-3-deoxy-phosphogluconate aldolase, EC 4.1.2.14
   4-hydroxy-2-oxoglutarate(2-) <-> glyoxylate + Pyruvate  (cytosol)
   Genes: (YQY_RS0110815 or YQY_RS0101440 or YQY_RS0120535) and YQY_RS0101440
   MetaNetX MNXR1487

25. methylthioadenosine nucleosidase, EC 3.2.2.16
   5-Methylthioadenosine + H2O -> 5-Methylthio-D-ribose + Adenine  (cytosol)
   Genes: YQY_RS0116240 and YQY_RS0116240
   MetaNetX MNXR3638

26. L-ProlineNADP+ 5-oxidoreductase, EC 1.5.1.2
   NADP+ + L-proline <-> 1-Pyrroline-5-carboxylate + 2 H+ + NADPH  (cytosol)
   Genes: YQY_RS0108335
   MetaNetX MNXR7299

27. L-ProlineNAD+ 5-Oxidoreductase, EC 1.5.1.2, 1.5.99.8
   NAD+ + L-proline -> 1-Pyrroline-5-carboxylate + 2 H+ + NADH  (cytosol)
   Genes: YQY_RS0108335
   Rhea 14108; KEGG R01248; MetaNetX MNXR102303

28. Proline Dehydrogenase, EC 1.5.-.-, 1.5.99.8
   FAD + L-proline -> 1-Pyrroline-5-carboxylate + FADH2 + H+  (cytosol)
   Genes: YQY_RS0102155
   KEGG R10507; MetaNetX MNXR103187

29. Proline dehydrogenase (trans-4-Hydroxy-L-proline), EC 1.5.99.8
   trans-4-hydroxy-L-proline + FAD <-> L-1-Pyrroline-3-hydroxy-5-carboxylate + FADH2 + H+  (cytosol)
   Genes: YQY_RS0102155
   MetaNetX MNXR85051

30. Glutathionylspermidine amidase, EC 3.5.1.78
   Glutathionylspermidine + H2O -> Reduced glutathione + Spermidine  (cytosol)
   Genes: YQY_RS0110075
   MetaNetX MNXR2822

31. Glutathionylspermidine synthetase, EC 6.3.1.8
   ATP + Reduced glutathione + Spermidine -> ADP + Glutathionylspermidine + H+ + phosphate  (cytosol)
   Genes: YQY_RS0110075
   MetaNetX MNXR2823

32. Spermidine acetyltransferase, EC 2.3.1.57
   Acetyl-CoA + Spermidine -> N(1)-acetylspermidinium(2+) + CoA + H+  (cytosol)
   Genes: YQY_RS0104450
   MetaNetX MNXR104491

33. Spermidine acetyltransferase (N8), EC 2.3.1.57, 2.6.1.29
   Acetyl-CoA + Spermidine -> CoA + H+ + N(8)-acetylspermidinium(2+)  (cytosol)
   Genes: YQY_RS0104450
   MetaNetX MNXR104492

Subsystem: Arginine and proline metabolism